# D-Amino acid metabolism - Methanosarcina siciliae HI350
KEGG pathway msz00470
Organism: Methanosarcina siciliae HI350 (Prokaryotes > Archaea > Methanobacteriota > Methanosarcina)
Derived from the reference map by orthology, which does not show that the pathway is active here.
Class: Metabolism > Metabolism of other amino acids

Reactions
  D-Alanine => D-Alanyl-D-alanine. ATP + 2 D-Alanine <=> ADP + Orthophosphate + D-Alanyl-D-alanine (R01150, EC 6.3.2.4). Catalysed by D-alanine-D-alanine ligase: MSSIH_3573.
  D-Glutamine => D-Glutamate. D-Glutamine + H2O <=> D-Glutamate + Ammonia (R01579, EC 3.5.1.2). Catalysed by phosphoribosylformylglycinamidine synthase subunit PurQ / glutaminase: MSSIH_1780.
  meso-2,6-Diaminoheptanedioate => L-Lysine. meso-2,6-Diaminoheptanedioate <=> L-Lysine + CO2 (R00451, EC 4.1.1.20). Catalysed by diaminopimelate decarboxylase: MSSIH_0617.
